D-phenylglycine degradation in Stanieria cyanosphaera
Subsystem of Stanieria-Cyanosphaera (paromita98/RECONSTRUCTION-OF-GENOME-SCALE-METABOLIC-MODEL), a genome-scale metabolic model of Stanieria cyanosphaera. It holds 6 reactions and 1 gene.

reaction | equation | compartment | EC | gene rule | PMID
rxn00957_c0: 4-hydroxybenzaldehyde:NAD+ oxidoreductase | H2O + NAD + p-Hydroxybenzaldehyde ⇌ 2 H+ + NADH + 4-Hydroxybenzoate | cytosol | 1.2.1.28 | NC_019748_1_2866411_2867820 | -
rxn01032_c0: Benzaldehyde:NAD+ oxidoreductase | H2O + NAD + Benzaldehyde ⇌ 2 H+ + NADH + Benzoate | cytosol | 1.2.1.28 | NC_019748_1_2866411_2867820 | -
rxn03601_c0: p-Methylbenzaldehyde:NADP+ oxidoreductase | H2O + NADP + p-Tolualdehyde ⇌ 2 H+ + NADPH + Toluate | cytosol | 1.2.1.28 | NC_019748_1_2866411_2867820 | -
rxn03934_c0: rxn03934 | H2O + NADP + o-Tolualdehyde ⇌ 2 H+ + NADPH + o-Toluate | cytosol | 1.2.1.28 | NC_019748_1_2866411_2867820 | -
rxn03935_c0: rxn03935 | H2O + NADP + m-Tolualdehyde ⇌ 2 H+ + NADPH + m-toluate | cytosol | 1.2.1.28 | NC_019748_1_2866411_2867820 | -
rxn07482_c0: 3-hydroxybenzaldehyde:NAD+ oxidoreductase | H2O + NAD + 3-Hydroxybenzaldehyde ⇌ 2 H+ + NADH + 3-Hydroxybenzoate | cytosol | 1.2.1.28 | NC_019748_1_2866411_2867820 | -